Abiotrophia defectiva ATCC 49176 (cgj-tang/MAMBO_MCMC_run): Alternate Carbon Metabolism
Organism: Abiotrophia defectiva ATCC 49176
57 reactions and 62 genes.
The model file names no subsystems; reactions are grouped by the subsystem or pathway that their identifiers have in BiGG, VMH, KEGG or MetaCyc, so a group may be only a fragment of its pathway.

1. adenosine hydrolase (ADNUC), EC 3.2.2.8
   Adenosine + Water → Adenine + D-ribose  (cytosol)
   Genes: 592010.4.peg.1181 [g34]

2. ribokinase (RBK), EC 2.7.1.15
   ATP + D-ribose → ADP + proton + alpha-D-Ribose 5-phosphate  (cytosol)
   Genes: 592010.4.peg.943 [g171] or 592010.4.peg.199 [g172] or 592010.4.peg.2177 [g173] or 592010.4.peg.1089 [g174]

3. phosphopentomutase (PPM), EC 5.4.2.7
   alpha-D-Ribose 1-phosphate ⇌ alpha-D-Ribose 5-phosphate  (cytosol)
   Genes: 592010.4.peg.243 [g387]

4. alcohol dehydrogenase (glycerol) (ALCD19), EC 1.1.1.1
   D-Glyceraldehyde + proton + Nicotinamide adenine dinucleotide - reduced ⇌ Glycerol + Nicotinamide adenine dinucleotide  (cytosol)
   Genes: 592010.4.peg.39 [g21] or 592010.4.peg.1131 [g22]

5. Glycerol dehydrogenase (GLYCDx), EC 1.1.1.6
   Glycerol + Nicotinamide adenine dinucleotide → glycerone + proton + Nicotinamide adenine dinucleotide - reduced  (cytosol)
   Genes: 592010.4.peg.804 [g258]

6. Dihydroxyacetone phosphotransferase (DHAPT), EC 2.7.1.121
   glycerone + Phosphoenolpyruvate → Dihydroxyacetone phosphate + pyruvate  (cytosol)
   Genes: 592010.4.peg.1968 [g155] or 592010.4.peg.1080 [g156] or 592010.4.peg.1969 [g157]

7. alkaline phosphatase (ALKP), EC 3.1.3.1
   Dihydroxyacetone phosphate + Water → glycerone + hydrogenphosphate  (cytosol)
   Genes: 592010.4.peg.380 [g10]

8. L-fuculose 1-phosphate aldolase (FCLPA), EC 4.1.2.17
   L-Fuculose 1-phosphate ⇌ Dihydroxyacetone phosphate + (S)-lactaldehyde  (cytosol)
   Genes: 592010.4.peg.2231 [g201]

9. glycerol-3-phosphate dehydrogenase (NADP) (G3PD2), EC 1.1.1.94
   Glycerol 3-phosphate + Nicotinamide adenine dinucleotide phosphate ⇌ Dihydroxyacetone phosphate + proton + Nicotinamide adenine dinucleotide phosphate - reduced  (cytosol)
   Genes: 592010.4.peg.167 [g222]

10. Rhamnulose-1-phosphate aldolase (RMPA), EC 4.1.2.19
   L-Rhamnulose 1-phosphate ⇌ Dihydroxyacetone phosphate + (S)-lactaldehyde  (cytosol)
   Genes: 592010.4.peg.2646 [g413]

11. lactaldehyde dehydrogenase (LCADi), EC 1.2.1.21
   Water + (S)-lactaldehyde + Nicotinamide adenine dinucleotide → 2 proton + (S)-lactate + Nicotinamide adenine dinucleotide - reduced  (cytosol)
   Genes: 592010.4.peg.1885 [g303]

12. lacaldehyde reductase (S-propane-1,2-diol forming) (LCARS), EC 1.1.1.77
   proton + (S)-lactaldehyde + Nicotinamide adenine dinucleotide - reduced ⇌ (S)-propane-1,2-diol + Nicotinamide adenine dinucleotide  (cytosol)
   Genes: 592010.4.peg.2236 [g304]

13. glycerol kinase (GLYK), EC 2.1.4.1
   ATP + Glycerol → ADP + Glycerol 3-phosphate + proton  (cytosol)
   Genes: 592010.4.peg.1442 [g259]

14. alcohol dehydrogenase (butanol) (ALCD4), EC 1.1.1.-
   butanol + Nicotinamide adenine dinucleotide ⇌ Butanal + proton + Nicotinamide adenine dinucleotide - reduced  (cytosol)
   Genes: (592010.4.peg.1747 [g71] or 592010.4.peg.1864 [g72]) and Unknown [g16]

15. aldehyde dehydrogenase (acetaldehyde, NAD) (ALDD2x), EC 1.2.1.3
   acetaldehyde + Water + Nicotinamide adenine dinucleotide → acetate + 2 proton + Nicotinamide adenine dinucleotide - reduced  (cytosol)
   Genes: 592010.4.peg.2503 [g15]

16. N-acetylmannosamine 6-phosphate epimerase (AMANAPEr), EC 5.1.3.9
   N-acetyl-D-mannosamine 6-phosphate(2-) ⇌ N-acetyl-D-glucosamine 6-phosphate(2-)  (cytosol)
   Genes: 592010.4.peg.606 [g74]

17. N-acetylglucosamine-6-phosphate deacetylase (AGDC), EC 3.5.1.25
   N-acetyl-D-glucosamine 6-phosphate(2-) + Water → acetate + D-Glucosamine 6-phosphate  (cytosol)
   Genes: 592010.4.peg.2925 [g46] or 592010.4.peg.1693 [g47]

18. glucosamine-6-phosphate deaminase (G6PDA), EC 3.5.99.6
   D-Glucosamine 6-phosphate + Water → D-Fructose 6-phosphate + Ammonium  (cytosol)
   Genes: 592010.4.peg.1694 [g224] or 592010.4.peg.2924 [g225]

19. mannose-6-phosphate isomerase (MAN6PI), EC 5.3.1.8
   D-Mannose 6-phosphate ⇌ D-Fructose 6-phosphate  (cytosol)
   Genes: 592010.4.peg.1288 [g321]

20. L-arabinose isomerase (ARAI), EC 5.3.1.4
   L-arabinose ⇌ L-Ribulose  (cytosol)
   Genes: 592010.4.peg.953 [g75]

21. L-ribulokinase (L-ribulose) (RBK_L1), EC 2.7.1.16
   ATP + L-Ribulose → ADP + proton + L-Ribulose 5-phosphate  (cytosol)
   Genes: 592010.4.peg.955 [g408]

22. L-ribulose-phosphate 4-epimerase (RBP4E), EC 5.1.3.4
   L-Ribulose 5-phosphate ⇌ D-xylulose 5-phosphate(2-)  (cytosol)
   Genes: 592010.4.peg.954 [g409]

23. 2-dehydro-3-deoxygluconokinase (DDGLK), EC 2.7.1.178, 2.7.1.45
   2-Dehydro-3-deoxy-D-gluconate + ATP → 2-Dehydro-3-deoxy-D-gluconate 6-phosphate + ADP + proton  (cytosol)
   Genes: 592010.4.peg.2509 [g147]

24. Deoxyribokinase (DRBK), EC 2.7.1.15
   ATP + 2-deoxy-D-ribose → 2-deoxy-D-ribose 5-phosphate(2-) + ADP + proton  (cytosol)
   Genes: 592010.4.peg.943 [g171] or 592010.4.peg.199 [g172] or 592010.4.peg.2177 [g173] or 592010.4.peg.1089 [g174]

25. L-fucose isomerase (FCI), EC 5.3.1.25
   L-fucose ⇌ L-fuculose  (cytosol)
   Genes: 592010.4.peg.2230 [g199]

26. L-fuculokinase (FCLK), EC 2.7.1.51
   ATP + L-fuculose → ADP + L-Fuculose 1-phosphate + proton  (cytosol)
   Genes: 592010.4.peg.2229 [g200]

27. beta-fructofuranosidase (FFSD), EC 3.2.1.26
   Water + Sucrose 6-phosphate → D-Fructose + D-Glucose 6-phosphate  (cytosol)
   Genes: 592010.4.peg.2771 [g204] or 592010.4.peg.1376 [g205] or 592010.4.peg.1375 [g206]

28. hexokinase (D-fructose:ATP) (HEX7), EC 2.7.1.1
   ATP + D-Fructose → ADP + D-Fructose 6-phosphate + proton  (cytosol)
   Genes: 592010.4.peg.392 [g273]

29. xylose isomerase (XYLI2), EC 5.3.1.5
   D-glucose ⇌ D-Fructose  (cytosol)
   Genes: 592010.4.peg.2884 [g476]

30. phosphoglucomutase (PGMT), EC 5.4.2.2
   D-Glucose 1-phosphate ⇌ D-Glucose 6-phosphate  (cytosol)

31. a-galactosidase (melibiose) (GALS3), EC 3.2.1.22
   Water + Melibiose → D-Galactose + D-glucose  (cytosol)
   Genes: 592010.4.peg.2310 [g229]

32. 3-hydroxyadipyl-CoA dehydrogenase (NADH) (HADPCOADH3), EC 1.1.1.35
   (3S)-3-Hydroxyadipyl-CoA + Nicotinamide adenine dinucleotide → proton + Nicotinamide adenine dinucleotide - reduced + 3-Oxoadipyl-CoA  (cytosol)
   Genes: Unknown [g16] and 592010.4.peg.1370 [g270]

33. b-galactosidase (LACZ), EC 3.2.1.23
   Water + Lactose → D-Galactose + D-glucose  (cytosol)
   Genes: 592010.4.peg.761 [g300] or 592010.4.peg.2885 [g301] or 592010.4.peg.1670 [g302]

34. malate decarboxylating oxidoreductase (decarboxylating) (MALDDH), EC 1.1.1.83
   D-Malate + Nicotinamide adenine dinucleotide → carbon dioxide + Nicotinamide adenine dinucleotide - reduced + pyruvate  (cytosol)
   Genes: 592010.4.peg.941 [g311] and 592010.4.peg.941 [g311]

35. 2-Oxobutanoate formate lyase (OBTFL), EC 2.3.1.54
   2-Oxobutanoate + Coenzyme A → Formate + Propanoyl-CoA  (cytosol)
   Genes: 592010.4.peg.969 [g354] or 592010.4.peg.968 [g355]

36. Phosphate acetyltransferase (PTA2), EC 2.3.1.8
   hydrogenphosphate + Propanoyl-CoA → Coenzyme A + Propanoyl phosphate  (cytosol)
   Genes: 592010.4.peg.114 [g400]

37. Propionate kinase (PPAKr), EC 2.7.2.1
   ADP + Propanoyl phosphate ⇌ ATP + propionate  (cytosol)
   Genes: 592010.4.peg.115 [g28]

38. Phosphofructokinase (PFK_2), EC 2.7.1.11
   ATP + D-Tagatose 6-phosphate → ADP + proton + D-Tagatose 1,6-biphosphate  (cytosol)
   Genes: 592010.4.peg.1344 [g364]

39. Phosphoglycolate phosphatase (PGLYCP), EC 3.1.3.18
   2-phosphonatoglycolate(3-) + Water → glycolate + hydrogenphosphate  (cytosol)
   Genes: 592010.4.peg.710 [g372] or 592010.4.peg.314 [g373]

40. rhamnulokinase (RMK), EC 2.7.1.5
   ATP + L-Rhamnulose → ADP + proton + L-Rhamnulose 1-phosphate  (cytosol)
   Genes: 592010.4.peg.2648 [g412]

41. sucrose hydrolyzing enzyme (SUCR), EC 3.2.1.26
   Water + Sucrose → D-Fructose + D-glucose  (cytosol)
   Genes: 592010.4.peg.153 [g150]

42. L(+)-tartrate dehydratase (TARTD), EC 4.2.1.32
   L-tartrate → Water + Oxaloacetate  (cytosol)
   Genes: 592010.4.peg.2244 [g430] or 592010.4.peg.2243 [g431]

43. alpha,alpha-trehalase (TREH), EC 3.2.1.28
   Water + Trehalose → 2 D-glucose  (cytosol)

44. tartronate semialdehyde reductase (TRSARr), EC 1.1.1.60
   2-Hydroxy-3-oxopropanoate + proton + Nicotinamide adenine dinucleotide - reduced ⇌ D-glycerate + Nicotinamide adenine dinucleotide  (cytosol)
   Genes: 592010.4.peg.2486 [g458]

45. UDPglucose 4-epimerase (UDPG4E), EC 5.1.3.2
   UDPglucose ⇌ UDP-D-galactose(2-)  (cytosol)
   Genes: 592010.4.peg.3049 [g462]

46. UDPglucose--hexose-1-phosphate uridylyltransferase (UGLT), EC 2.7.7.12
   (2R,3R,4S,5R,6R)-3,4,5-trihydroxy-6-(hydroxymethyl)oxan-2-yl phosphate + UDPglucose ⇌ D-Glucose 1-phosphate + UDP-D-galactose(2-)  (cytosol)

47. xylose isomerase (XYLI1), EC 5.3.1.5
   aldehydo-D-xylose ⇌ D-xylulose  (cytosol)
   Genes: 592010.4.peg.2884 [g476]

48. xylulokinase (XYLK), EC 2.7.1.17
   ATP + D-xylulose → ADP + proton + D-xylulose 5-phosphate(2-)  (cytosol)
   Genes: 592010.4.peg.1511 [g477] or 592010.4.peg.2078 [g478]

49. Amylomaltase (maltotriose) (AMALT1), EC 2.4.1.25
   Maltose + maltotriose → D-glucose + Maltotetraose  (cytosol)
   Genes: 592010.4.peg.1322 [g73]

50. Amylomaltase (maltotetraose) (AMALT2), EC 2.4.1.25
   Maltose + Maltotetraose → D-glucose + maltopentaose  (cytosol)
   Genes: 592010.4.peg.1322 [g73]

51. Amylomaltase (maltopentaose) (AMALT3), EC 2.4.1.25
   Maltose + maltopentaose → D-glucose + Maltohexaose  (cytosol)
   Genes: 592010.4.peg.1322 [g73]

52. Amylomaltase (maltohexaose) (AMALT4), EC 2.4.1.25
   Maltose + Maltohexaose → D-glucose + maltoheptaose  (cytosol)
   Genes: 592010.4.peg.1322 [g73]

53. Maltodextrin glucosidase (maltoheptaose) (MLTG5), EC 3.2.1.1
   Water + maltoheptaose → D-glucose + Maltohexaose  (cytosol)
   Genes: 592010.4.peg.153 [g150]

54. Maltodextrin glucosidase (maltohexaose) (MLTG4), EC 3.2.1.1
   Water + Maltohexaose → D-glucose + maltopentaose  (cytosol)
   Genes: 592010.4.peg.153 [g150]

55. Maltodextrin glucosidase (maltopentaose) (MLTG3), EC 3.2.1.1
   Water + maltopentaose → D-glucose + Maltotetraose  (cytosol)
   Genes: 592010.4.peg.153 [g150]

56. Maltodextrin glucosidase (maltotetraose) (MLTG2), EC 3.2.1.1
   Water + Maltotetraose → D-glucose + maltotriose  (cytosol)
   Genes: 592010.4.peg.153 [g150]

57. Maltodextrin glucosidase (maltotriose) (MLTG1), EC 3.2.1.20
   Water + maltotriose → D-glucose + Maltose  (cytosol)
   Genes: 592010.4.peg.153 [g150]